# beta-Lactam resistance - Shigella dysenteriae Sd197
KEGG pathway sdy01501
Organism: Shigella dysenteriae Sd197 (Prokaryotes > Bacteria > Enterobacteria > Shigella)
Derived from the reference map by orthology, which does not show that the pathway is active here.
Class: Human Diseases > Drug resistance: antimicrobial

Interactions and regulation (reference wiring, genes placed by orthology)
* Key: -> activation, -| inhibition, => induced expression, =| repressed expression, --- binding, -+- dissociation, ..> indirect effect, -/- lost interaction, ... state change.
* ompF -> beta-Lactam antibiotics
* beta-Lactam antibiotics -> ampG (indirect effect)
* ampG -> ycfO (indirect effect)
* ompC -> beta-Lactam antibiotics
* ampC -| beta-Lactam antibiotics

Genes
* ompF (SDY_2328): outer membrane protein 1a (Ia;b;F) [K09476]
* ompC (SDY_0861): outer membrane protein 1b [K09475]
* ampG (SDY_0300): regulates beta-lactamase synthesis [K08218]
* ycfO (SDY_2043): conserved hypothetical protein [K01207; EC 3.2.1.52]
* ampC (SDY_4394): beta-lactamase [K01467; EC 3.5.2.6]
